Prostaglandin biosynthesis in Homo sapiens
Subsystem of blankName (saracardoso/Metabolic_Models), a genome-scale metabolic model of Homo sapiens. It holds 61 reactions and 39 genes.

- arachidonate + 2 O2 => prostaglandin G2 in the endoplasmic reticulum. MAR01305 (EC 1.14.99.1), encoded by PTGS2 or PTGS1. PMID 4521806, 4776443. Closed in the default model.
- 2 H+ + prostaglandin G2 => H2O + prostaglandin H2 in the endoplasmic reticulum. MAR01307 (EC 1.14.99.1), encoded by PTGS2 or PTGS1. PMID 4514999. Closed in the default model.
- prostaglandin H2 => prostaglandin I2 in the endoplasmic reticulum. MAR01308 (EC 5.3.99.4), encoded by PTGIS. PMID 15115769. Closed in the default model.
- prostaglandin H2 => thromboxane A2 in the endoplasmic reticulum. MAR01313 (EC 5.3.99.5), encoded by TBXAS1. PMID 7925341, 11465543.
- H2O + thromboxane A2 <=> thromboxane B2 in the endoplasmic reticulum. MAR01315, no gene assigned.
- 6-oxo-prostaglandin F1alpha => H2O + prostaglandin I2 in the endoplasmic reticulum. MAR01310, no gene assigned. PMID 10534257. Closed in the default model.
- 11-dehydro-thromboxane B2 + H+ + NADH <=> NAD+ + thromboxane B2 in the cytosol. NAD Dependent 11-Hydroxythromboxane B2 Dehydrogenase, no gene assigned.
- 6-oxo-prostaglandin E1 + H+ + NADH <=> 6-oxo-prostaglandin F1alpha + NAD+ in the cytosol. MAR01319, no gene assigned.
- 6-oxo-prostaglandin F1alpha => H2O + prostaglandin I2 in the cytosol. MAR01318, no gene assigned. Closed in the default model.
- 6-oxo-prostaglandin F1alpha + 2 H+ + 2 NADH <=> H2O + 2 NAD+ + prostaglandin F1alpha in the cytosol. MAR01320, no gene assigned.
- H2O + prostaglandin A2 => prostaglandin E2 in the cytosol. MAR01321 (EC 4.2.1.-), encoded by RPP14 or SCARF2. PMID 10200320, 234423. Closed in the default model.
- H2O + prostaglandin B2 <=> prostaglandin E2 in the cytosol. MAR01324, no gene assigned. PMID 11447235.
- H2O + prostaglandin-PGE2-glyceryl ester <=> glycerol + H+ + prostaglandin E2 in the cytosol. MAR01341 (EC 3.1.-.-), no gene assigned. PMID 11447235.
- H2O + prostaglandin-PGE2-1-glyceryl ester <=> glycerol + H+ + prostaglandin E2 in the cytosol. MAR01342 (EC 3.1.-.-), no gene assigned. PMID 11447235.
- H2O + prostaglandin-PGE2-3-glyceryl ester <=> glycerol + H+ + prostaglandin E2 in the cytosol. MAR01343 (EC 3.1.-.-), no gene assigned. PMID 11447235.
- 2-arachidonoylglycerol + H2O <=> arachidonate + glycerol + H+ in the cytosol. MAR01347 (EC 3.5.1.99), encoded by FAAH. PMID 12023533, 11585048.
- arachidonate + ethanolamine => anandamide + H2O in the cytosol. MAR01346 (EC 3.5.1.99), encoded by FAAH. PMID 11585048, 12023533, 12060782, 11585048.
- arachidonate + O2- => 12-peroxy-(5Z,8Z,10E,14Z)-eicosatetraenoate + H+ in the cytosol. MAR01364, no gene assigned. PMID 2123555. Closed in the default model.
- 12-peroxy-(5Z,8Z,10E,14Z)-eicosatetraenoate + ascorbate + O2 => 11,15-cyclo-12,14-cycloperoxy-8-hydroperoxy-(5Z,9E)-eicosadienoate + monodehydroascorbate in the cytosol. MAR01365, no gene assigned. PMID 2123555.
- 11,15-cyclo-12,14-cycloperoxy-8-hydroperoxy-(5Z,9E)-eicosadienoate + 4 H+ <=> 11,15-cyclo-8,12,14-trihydroxy-(5Z,9E)-eicosadienoic acid + H2O in the cytosol. MAR01366, no gene assigned. PMID 2123555.
- prostaglandin A2 => prostaglandin C2 in the cytosol. MAR01322 (EC 5.3.-.-), no gene assigned. PMID 234423. Closed in the default model.
- prostaglandin B2 => prostaglandin C2 in the cytosol. MAR01323 (EC 5.3.3.9), no gene assigned. PMID 234423. Closed in the default model.
- 15-keto-prostaglandin F2alpha + H+ + NADH <=> NAD+ + prostaglandin F2alpha in the cytosol. MAR01328, no gene assigned.
- NAD+ + prostaglandin F2alpha => H+ + NADH + prostaglandin H2 in the cytosol. MAR01325 (EC 1.1.1.188), encoded by AKR1C3. Closed in the default model.
- prostaglandin H2 => prostaglandin E2 in the cytosol. MAR01312 (EC 5.3.99.3), encoded by PTGES3 or PTGES2 or PTGES. PMID 10922363. Closed in the default model.
- prostaglandin H2 => prostaglandin D2 in the cytosol. MAR01330 (EC 5.3.99.2), encoded by PTGDS or HPGDS. Closed in the default model.
- H+ + NADPH + prostaglandin D2 => NADP+ + prostaglandin F2alpha in the cytosol. MAR01329 (EC 1.1.1.188), encoded by AKR1C3. Closed in the default model.
- NADP+ + prostaglandin F2alpha => H+ + NADPH + prostaglandin H2 in the cytosol. MAR01326 (EC 1.1.1.188), encoded by AKR1C3. PMID 12543809, 7948008. Closed in the default model.
- 12(S)-HHT + H+ + malonic-dialdehyde <=> prostaglandin H2 in the cytosol. MAR01339 (EC 5.3.99.5), encoded by TBXAS1. PMID 6812567, 6440597, 11097184, 6440597.
- NADP+ + prostaglandin F2alpha => H+ + NADPH + prostaglandin E2 in the cytosol. MAR01327 (EC 1.1.1.184, 1.1.1.189), encoded by DHRS4 or CBR1 or CBR3 or AKR1C3. Closed in the default model.
- 15-dehydro-prostaglandin D2 + H+ + NADPH <=> NADP+ + prostaglandin D2 in the cytosol. MAR01336, no gene assigned.
- 15-deoxy-delta-12,14-PGD2 + H2O <=> prostaglandin D2 in the cytosol. MAR01338, no gene assigned.
- 9-deoxy-delta12-PGD2 + H2O <=> 2 H+ + prostaglandin D2 in the cytosol. MAR01383, no gene assigned. PMID 9755286.
- H2O + prostaglandin J2 <=> prostaglandin D2 in the endoplasmic reticulum. MAR01333, no gene assigned. PMID 9755286, 10200320, 10200320, 11786541, 8521498, 8521498, 11786541.
- 15-deoxy-PGD2 + H2O => prostaglandin D2 in the cytosol. MAR01334, no gene assigned. PMID 8521498, 11786541. Closed in the default model.
- delta-12-prostaglandin J2 + H2O => prostaglandin D2 in the endoplasmic reticulum. MAR01335, no gene assigned. PMID 9755286. Closed in the default model.
- 13,14-dihydro-15-keto-PGD2 <=> 15-dehydro-prostaglandin D2 + 2 H+ in the cytosol. MAR01337, no gene assigned.
- 15-oxo-prostaglandin E2-glyceryl ester + H+ + NADPH <=> NADP+ + prostaglandin-PGE2-glyceryl ester in the cytosol. MAR01344 (EC 1.1.1.141), encoded by HPGD.
- H2O + prostaglandin-PGB2-glyceryl ester <=> prostaglandin-PGE2-glyceryl ester in the cytosol. MAR01345, no gene assigned. PMID 11447235.
- 2-arachidonoylglycerol + O2 => 12-hydroperoxyeicosatetraenoate-glyceryl-ester in the cytosol. MAR01350 (EC 1.14.99.1), encoded by PTGS2 or PTGS1. PMID 12244105.
- GSH + prostaglandin A2 <=> S-(PGA2)-glutathione in the cytosol. MAR01370 (EC 2.5.1.18), encoded by MGST1 or GSTO2 or GSTP1 or MGST2 or GSTT2 or GSTZ1 or GSTT2B or GSTM1 or GSTM5 or GSTM3 or MGST3 or PTGES or GSTO1 or HPGDS or GSTM4 or GSTA4 or GSTA3 or GSTA5 or GSTK1 or GSTM2 or GSTA1 or GSTA2. PMID 9755286.
- 15-deoxy-delta-12,14-PGJ2 + H2O <=> delta-12-prostaglandin J2 in the cytosol. MAR01374, no gene assigned.
- delta-12-prostaglandin J2 <=> prostaglandin J2 in the cytosol. MAR01373, no gene assigned.
- H2O + prostaglandin J2 => prostaglandin D2 in the cytosol. MAR01332, no gene assigned. PMID 9755286, 10200320, 10200320, 11786541, 8521498, 8521498, 11786541. Closed in the default model.
- GSH + prostaglandin J2 <=> S-(PGJ2)-glutathione in the cytosol. MAR01367 (EC 1.1.1.188, 2.5.1.18), encoded by MGST1 or GSTO2 or GSTP1 or MGST2 or GSTT2 or GSTZ1 or GSTT2B or GSTM1 or GSTM5 or GSTM3 or MGST3 or PTGES or GSTO1 or HPGDS or GSTM4 or GSTA4 or GSTA3 or GSTA5 or AKR1C3 or GSTK1 or GSTM2 or GSTA1 or GSTA2. PMID 9755286, 9755286.
- 15-deoxy-prostaglandin J2 + H2O <=> prostaglandin J2 in the cytosol. MAR01375, no gene assigned. PMID 10200320, 8521498, 11786541.
- delta-12-prostaglandin J2 + GSH <=> S-(9-deoxy-delta9,12-PGD2)-glutathione in the cytosol. MAR01379 (EC 2.5.1.18), encoded by MGST1 or GSTO2 or GSTP1 or MGST2 or GSTT2 or GSTZ1 or GSTT2B or GSTM1 or GSTM5 or GSTM3 or MGST3 or PTGES or GSTO1 or HPGDS or GSTM4 or GSTA4 or GSTA3 or GSTA5 or GSTK1 or GSTM2 or GSTA1 or GSTA2. PMID 9755286.
- H+ + NADPH + S-(9-deoxy-delta9,12-PGD2)-glutathione <=> NADP+ + S-(11-OH-9-deoxy-delta9,12-PGD2)-glutathione in the cytosol. MAR01382 (EC 1.1.1.188), encoded by AKR1C3. PMID 9755286.
- 15-deoxy-prostaglandin J2 + H2O => delta-12-prostaglandin J2 in the cytosol. MAR01376, no gene assigned. PMID 11786541, 8521498, 11786541, 8521498. Closed in the default model.
- 9-deoxy-delta12-PGD2 + GSH <=> S-(9-deoxy-delta12-PGD2)-glutathione in the cytosol. MAR01384 (EC 2.5.1.18), encoded by MGST1 or GSTO2 or GSTP1 or MGST2 or GSTT2 or GSTZ1 or GSTT2B or GSTM1 or GSTM5 or GSTM3 or MGST3 or PTGES or GSTO1 or HPGDS or GSTM4 or GSTA4 or GSTA3 or GSTA5 or GSTK1 or GSTM2 or GSTA1 or GSTA2. PMID 9755286.
- H+ + NADPH + S-(9-deoxy-delta12-PGD2)-glutathione <=> NADP+ + S-(11-hydroxy-9-deoxy-delta12-PGD2)-glutathione in the cytosol. MAR01387 (EC 1.1.1.188), encoded by AKR1C3. PMID 9755286.
- dihomo-gamma-linolenate + O2 => 15-HpETrE in the cytosol. MAR01388 (EC 1.13.11.33), encoded by ALOX15 or ALOX15B. Closed in the default model.
- 15(S)-HETrE + H2O => 15-HpETrE + 2 H+ in the cytosol. MAR01389, no gene assigned. PMID 10617998, 1329675. Closed in the default model.
- dihomo-gamma-linolenate + 2 O2 => prostaglandin G1 in the cytosol. MAR01390 (EC 1.14.99.1), encoded by PTGS2 or PTGS1. PMID 9115911, 9732298. Closed in the default model.
- dihomo-gamma-linolenate + 2 O2 => prostaglandin G1 in the endoplasmic reticulum. MAR01391 (EC 1.14.99.1), encoded by PTGS2 or PTGS1. PMID 9115911, 9732298.
- 2 H+ + prostaglandin G1 <=> H2O + prostaglandin H1 in the endoplasmic reticulum. MAR01393 (EC 1.14.99.1), encoded by PTGS2 or PTGS1.
- H2O + prostaglandin A1 => prostaglandin E1 in the cytosol. MAR01395 (EC 4.2.1.-), encoded by RPP14 or SCARF2. PMID 234423. Closed in the default model.
- prostaglandin E1 => prostaglandin H1 in the cytosol. MAR01394 (EC 5.3.99.3), encoded by PTGES3 or PTGES2 or PTGES. PMID 9732298, 9115911. Closed in the default model.
- GSH + prostaglandin A1 <=> S-(PGA1)-glutathione in the cytosol. MAR01398 (EC 2.5.1.18), encoded by MGST1 or GSTO2 or GSTP1 or MGST2 or GSTT2 or GSTZ1 or GSTT2B or GSTM1 or GSTM5 or GSTM3 or MGST3 or PTGES or GSTO1 or HPGDS or GSTM4 or GSTA4 or GSTA3 or GSTA5 or GSTK1 or GSTM2 or GSTA1 or GSTA2. PMID 9755286.
- prostaglandin A1 => prostaglandin C1 in the cytosol. MAR01401 (EC 5.3.3.9), no gene assigned. PMID 234423. Closed in the default model.
- prostaglandin B1 => prostaglandin C1 in the cytosol. MAR01402 (EC 5.3.3.9), no gene assigned. PMID 234423. Closed in the default model.